Other glycan degradation - Xanthomonas euvesicatoria pv. vesicatoria
KEGG pathway xcv00511
Organism: Xanthomonas euvesicatoria pv. vesicatoria (Prokaryotes > Bacteria > other Gammaproteobacteria > Xanthomonas)
The steps and any description are KEGG's general ones. This genome's genes are matched to them by orthology.
Class: Metabolism > Glycan biosynthesis and metabolism

[Genes]
* XCV1359: putative beta-galactosidase precursor [K01190; EC 3.2.1.23]
* bga2 (XCV4356): beta-galactosidase [K01190; EC 3.2.1.23]
* nahA (XCV3209): beta-hexosaminidase [K12373; EC 3.2.1.52]
* manB (XCV3210): beta-mannosidase precursor [K01192; EC 3.2.1.25]
* XCV1357: conserved hypothetical protein [K01206; EC 3.2.1.51]
* fucA1 (XCV3207): alpha-L-fucosidase [K01206; EC 3.2.1.51]
* XCV1806: conserved hypothetical protein [K15923; EC 3.2.1.51]
* XCV3222: asparaginase precursor [K01444; EC 3.5.1.26]
* XCV1202: putative O-glycosyl hydrolase family 30 protein precursor [K01201; EC 3.2.1.45]
